A KEGG organism pathway
Organism: Streptomyces okerensis (Prokaryotes > Bacteria > Actinomycetota > Streptomyces)
Genes are placed on KEGG's reference pathway by orthology. The organism may not use every step.
Only part of this genome's gene assignments is listed here.

## Reaction sequence 1
(1) Pyruvate => (S)-2-Acetolactate. (S)-2-Acetolactate + CO2 <=> 2 Pyruvate (R00226, EC 2.2.1.6). Catalysed by acetolactate synthase I/II/III large subunit: ACE1N8_12810; acetolactate synthase I/III small subunit: ilvN (ACE1N8_25340).
(2) (S)-2-Acetolactate <=> 3-Hydroxy-3-methyl-2-oxobutanoic acid (R05071, EC 1.1.1.86). Catalysed by ketol-acid reductoisomerase: ilvC (ACE1N8_25345).
(3) 3-Hydroxy-3-methyl-2-oxobutanoic acid => (R)-2,3-Dihydroxy-3-methylbutanoate. (R)-2,3-Dihydroxy-3-methylbutanoate + NADP+ <=> 3-Hydroxy-3-methyl-2-oxobutanoic acid + NADPH + H+ (R04440, EC 1.1.1.86). Catalysed by ketol-acid reductoisomerase: ilvC.
- Alternative to steps 2-3: (S)-2-Acetolactate => (R)-2,3-Dihydroxy-3-methylbutanoate. (R)-2,3-Dihydroxy-3-methylbutanoate + NADP+ <=> (S)-2-Acetolactate + NADPH + H+ (R04439, EC 1.1.1.86). Catalysed by ketol-acid reductoisomerase: ilvC.
(4) (R)-2,3-Dihydroxy-3-methylbutanoate => 3-Methyl-2-oxobutanoic acid. (R)-2,3-Dihydroxy-3-methylbutanoate <=> 3-Methyl-2-oxobutanoic acid + H2O (R04441, EC 4.2.1.9). Catalysed by dihydroxy-acid dehydratase: ilvD (ACE1N8_19595).
(5) 3-Methyl-2-oxobutanoic acid <=> L-Valine. L-Valine + 2-Oxoglutarate <=> 3-Methyl-2-oxobutanoic acid + L-Glutamate (R01214, EC 2.6.1.42). Catalysed by branched-chain amino acid aminotransferase: ACE1N8_06180.
(6) New starting compound: 2-Oxobutanoate => (S)-2-Aceto-2-hydroxybutanoate. Pyruvate + 2-Oxobutanoate <=> (S)-2-Aceto-2-hydroxybutanoate + CO2 (R08648, EC 2.2.1.6). Catalysed by acetolactate synthase I/II/III large subunit: ACE1N8_12810; acetolactate synthase I/III small subunit: ilvN.
(7) (S)-2-Aceto-2-hydroxybutanoate <=> (R)-3-Hydroxy-3-methyl-2-oxopentanoate (R05069, EC 1.1.1.86). Catalysed by ketol-acid reductoisomerase: ilvC.
(8) (R)-3-Hydroxy-3-methyl-2-oxopentanoate => (R)-2,3-Dihydroxy-3-methylpentanoate. (R)-2,3-Dihydroxy-3-methylpentanoate + NADP+ <=> (R)-3-Hydroxy-3-methyl-2-oxopentanoate + NADPH + H+ (R05068, EC 1.1.1.86). Catalysed by ketol-acid reductoisomerase: ilvC.
(9) (R)-2,3-Dihydroxy-3-methylpentanoate => (S)-3-Methyl-2-oxopentanoic acid. (R)-2,3-Dihydroxy-3-methylpentanoate <=> (S)-3-Methyl-2-oxopentanoic acid + H2O (R05070, EC 4.2.1.9). Catalysed by dihydroxy-acid dehydratase: ilvD.
(10) (S)-3-Methyl-2-oxopentanoic acid <=> L-Isoleucine. L-Isoleucine + 2-Oxoglutarate <=> (S)-3-Methyl-2-oxopentanoic acid + L-Glutamate (R02199, EC 2.6.1.42). Catalysed by branched-chain amino acid aminotransferase: ACE1N8_06180.

## Reaction sequence 2 (genes listed for only part of it)
(1) Oxaloacetate + Acetyl-CoA => Citrate. Reaction R00351.
(2) Citrate => Isocitrate. Citrate <=> cis-Aconitate + H2O (R01325, EC 4.2.1.3). Catalysed by aconitate hydratase A / 2-methylisocitrate dehydratase: acnA (ACE1N8_28250). Then: Isocitrate <=> cis-Aconitate + H2O (R01900, EC 4.2.1.3). Catalysed by aconitate hydratase A / 2-methylisocitrate dehydratase: acnA. Alternatively: Citrate <=> Isocitrate (R01324, EC 4.2.1.3). Catalysed by aconitate hydratase A / 2-methylisocitrate dehydratase: acnA.
(3) Isocitrate => 2-Oxoglutarate. Isocitrate + NADP+ <=> Oxalosuccinate + NADPH + H+ (R01899, EC 1.1.1.42). Catalysed by isocitrate dehydrogenase: ACE1N8_31735. Then: Oxalosuccinate <=> 2-Oxoglutarate + CO2 (R00268, EC 1.1.1.42). Catalysed by isocitrate dehydrogenase: ACE1N8_31735. Alternatively: Isocitrate + NADP+ <=> 2-Oxoglutarate + CO2 + NADPH + H+ (R00267, EC 1.1.1.42). Catalysed by isocitrate dehydrogenase: ACE1N8_31735.

## Reaction sequence 3 (genes listed for only part of it)
(1) L-Aspartate => 4-Phospho-L-aspartate. ATP + L-Aspartate <=> ADP + 4-Phospho-L-aspartate (R00480, EC 2.7.2.4). Catalysed by aspartate kinase: ACE1N8_18700.
(2) 4-Phospho-L-aspartate => L-Aspartate 4-semialdehyde. L-Aspartate 4-semialdehyde + Orthophosphate + NADP+ <=> 4-Phospho-L-aspartate + NADPH + H+ (R02291, EC 1.2.1.11). Catalysed by aspartate-semialdehyde dehydrogenase: ACE1N8_18705.
(3) L-Aspartate 4-semialdehyde => L-2,4-Diaminobutanoate. L-Glutamate + L-Aspartate 4-semialdehyde <=> 2-Oxoglutarate + L-2,4-Diaminobutanoate (R06977, EC 2.6.1.76). Catalysed by diaminobutyrate-2-oxoglutarate transaminase: ectB (ACE1N8_07860).
(4) L-2,4-Diaminobutanoate => N(gamma)-Acetyldiaminobutyrate. L-2,4-Diaminobutanoate + Acetyl-CoA <=> N(gamma)-Acetyldiaminobutyrate + CoA (R06978, EC 2.3.1.178). Catalysed by L-2,4-diaminobutyric acid acetyltransferase: ectA (ACE1N8_07855).
(5) N(gamma)-Acetyldiaminobutyrate => Ectoine. Reaction R06979.

## Reaction sequence 4 (genes listed for only part of it)
(1) 3-Methyl-2-oxobutanoic acid + Acetyl-CoA => alpha-Isopropylmalate. alpha-Isopropylmalate + CoA <=> Acetyl-CoA + 3-Methyl-2-oxobutanoic acid + H2O (R01213, EC 2.3.3.13). Catalysed by 2-isopropylmalate synthase: leuA (ACE1N8_11580), cimA (ACE1N8_25400).
(2) alpha-Isopropylmalate => (2R,3S)-3-Isopropylmalate. alpha-Isopropylmalate <=> 2-Isopropylmaleate + H2O (R03968, EC 4.2.1.33). Catalysed by 3-isopropylmalate/(R)-2-methylmalate dehydratase large subunit: leuC (ACE1N8_25525); 3-isopropylmalate/(R)-2-methylmalate dehydratase small subunit: leuD (ACE1N8_25530). Then: (2R,3S)-3-Isopropylmalate <=> 2-Isopropylmaleate + H2O (R04001, EC 4.2.1.33). Catalysed by 3-isopropylmalate/(R)-2-methylmalate dehydratase large subunit: leuC; 3-isopropylmalate/(R)-2-methylmalate dehydratase small subunit: leuD.
(3) (2R,3S)-3-Isopropylmalate => 4-Methyl-2-oxopentanoate. Reaction R04426 then R01652.

## Further reactions
- N-Acetyl-L-glutamate => N-Acetyl-L-glutamate 5-phosphate. ATP + N-Acetyl-L-glutamate <=> ADP + N-Acetyl-L-glutamate 5-phosphate (R02649, EC 2.7.2.8). Catalysed by acetylglutamate kinase: argB (ACE1N8_06390).
- N-Acetyl-L-glutamate 5-phosphate => N-Acetyl-L-glutamate 5-semialdehyde. N-Acetyl-L-glutamate 5-semialdehyde + Orthophosphate + NADP+ <=> N-Acetyl-L-glutamate 5-phosphate + NADPH + H+ (R03443, EC 1.2.1.38). Catalysed by N-acetyl-gamma-glutamyl-phosphate reductase: argC (ACE1N8_06400).
- (R)-2-Methylmalate => 2-Methylmaleate. (R)-2-Methylmalate <=> 2-Methylmaleate + H2O (R03896, EC 4.2.1.35). Catalysed by 3-isopropylmalate/(R)-2-methylmalate dehydratase large subunit: leuC; 3-isopropylmalate/(R)-2-methylmalate dehydratase small subunit: leuD.
- 2-Methylmaleate => D-erythro-3-Methylmalate. 2-Methylmaleate + H2O <=> D-erythro-3-Methylmalate (R03898, EC 4.2.1.35). Catalysed by 3-isopropylmalate/(R)-2-methylmalate dehydratase large subunit: leuC; 3-isopropylmalate/(R)-2-methylmalate dehydratase small subunit: leuD.
- 2-Oxoglutarate <=> L-Glutamate. L-Alanine + 2-Oxoglutarate <=> Pyruvate + L-Glutamate (R00258, EC 2.6.1.2). Catalysed by alanine-synthesizing transaminase: ACE1N8_22395.
- 2-Oxoglutarate => Succinyl-CoA. 2-Oxoglutarate + CoA + NAD+ <=> Succinyl-CoA + CO2 + NADH + H+ (R08549, EC 1.2.1.105). Catalysed by dihydrolipoyl dehydrogenase: lpdA (ACE1N8_09585); multifunctional 2-oxoglutarate metabolism enzyme: ACE1N8_23825.
- 2-Oxoadipate => Glutaryl-CoA. 2-Oxoadipate + CoA + NAD+ <=> Glutaryl-CoA + CO2 + NADH + H+ (R01933, EC 1.2.1.-). Catalysed by dihydrolipoyl dehydrogenase: lpdA.
- Pyruvate => Acetyl-CoA. Pyruvate + CoA + NAD+ <=> Acetyl-CoA + CO2 + NADH + H+ (R00209, EC 1.2.1.104). Catalysed by pyruvate dehydrogenase E1 component: aceE (ACE1N8_09600), aceE (ACE1N8_10510); dihydrolipoyl dehydrogenase: lpdA; pyruvate dehydrogenase E2 component (dihydrolipoyllysine-residue acetyltransferase): sucB (ACE1N8_09590).
- 3-Methyl-2-oxobutanoic acid => 2-Methylpropanoyl-CoA. 3-Methyl-2-oxobutanoic acid + CoA + NAD+ <=> 2-Methylpropanoyl-CoA + CO2 + NADH + H+ (R01210, EC 1.2.1.25). Catalysed by 2-oxoisovalerate dehydrogenase E1 component subunit alpha: pdhA (ACE1N8_17765), pdhA (ACE1N8_17840); dihydrolipoyl dehydrogenase: lpdA.
- 2-Oxobutanoate <=> (S)-2-Aminobutanoate. (S)-2-Aminobutanoate + 2-Oxoglutarate <=> 2-Oxobutanoate + L-Glutamate (R10991, EC 2.6.1.42). Catalysed by branched-chain amino acid aminotransferase: ACE1N8_06180.
- (S)-3-Methyl-2-oxopentanoic acid => (S)-2-Methylbutanoyl-CoA. (S)-3-Methyl-2-oxopentanoic acid + CoA + NAD+ <=> (S)-2-Methylbutanoyl-CoA + CO2 + NADH + H+ (R03171, EC 1.2.1.25). Catalysed by 2-oxoisovalerate dehydrogenase E1 component subunit alpha: pdhA; dihydrolipoyl dehydrogenase: lpdA.
- alpha-Isopropylmalate => (2R,3S)-3-Isopropylmalate. (2R,3S)-3-Isopropylmalate <=> alpha-Isopropylmalate (R10170, EC 4.2.1.33). Catalysed by 3-isopropylmalate/(R)-2-methylmalate dehydratase large subunit: leuC; 3-isopropylmalate/(R)-2-methylmalate dehydratase small subunit: leuD.
- 4-Methyl-2-oxopentanoate <=> L-Leucine. L-Leucine + 2-Oxoglutarate <=> 4-Methyl-2-oxopentanoate + L-Glutamate (R01090, EC 2.6.1.42). Catalysed by branched-chain amino acid aminotransferase: ACE1N8_06180.
- 4-Methyl-2-oxopentanoate => 3-Methylbutanoyl-CoA. 4-Methyl-2-oxopentanoate + CoA + NAD+ <=> 3-Methylbutanoyl-CoA + CO2 + NADH + H+ (R01651, EC 1.2.1.25). Catalysed by 2-oxoisovalerate dehydrogenase E1 component subunit alpha: pdhA; dihydrolipoyl dehydrogenase: lpdA.
- 2-(2'-Methylthio)ethylmalic acid <=> 3-(2'-Methylthio)ethylmalic acid (R08620, EC 4.2.1.170). Catalysed by 3-isopropylmalate/(R)-2-methylmalate dehydratase large subunit: leuC.
- Links 2-Oxo-5-methylthiopentanoic acid and Homomethionine. 2-Oxo-5-methylthiopentanoic acid + L-Amino acid <=> Homomethionine + 2-Oxo acid (R08622, EC 2.6.1.-). Catalysed by branched-chain amino acid aminotransferase: ACE1N8_06180.
- 2-(3'-Methylthio)propylmalic acid <=> 3-(3'-Methylthio)propylmalic acid (R08624, EC 4.2.1.170). Catalysed by 3-isopropylmalate/(R)-2-methylmalate dehydratase large subunit: leuC.
- Links 2-Oxo-6-methylthiohexanoic acid and Dihomomethionine. 2-Oxo-6-methylthiohexanoic acid + L-Amino acid <=> Dihomomethionine + 2-Oxo acid (R08626, EC 2.6.1.-). Catalysed by branched-chain amino acid aminotransferase: ACE1N8_06180.
- 2-(4'-Methylthio)butylmalic acid <=> 3-(4'-Methylthio)butylmalic acid (R08628, EC 4.2.1.170). Catalysed by 3-isopropylmalate/(R)-2-methylmalate dehydratase large subunit: leuC.
- 2-(5'-Methylthio)pentylmalic acid <=> 3-(5'-Methylthio)pentylmalic acid (R08634, EC 4.2.1.170). Catalysed by 3-isopropylmalate/(R)-2-methylmalate dehydratase large subunit: leuC.
- 2-(6'-Methylthio)hexylmalic acid <=> 3-(6'-Methylthio)hexylmalic acid (R08641, EC 4.2.1.170). Catalysed by 3-isopropylmalate/(R)-2-methylmalate dehydratase large subunit: leuC.
- 2-(7'-Methylthio)heptylmalic acid <=> 3-(7'-Methylthio)heptylmalic acid (R08645, EC 4.2.1.170). Catalysed by 3-isopropylmalate/(R)-2-methylmalate dehydratase large subunit: leuC.

Name of this pathway: 2-Oxocarboxylic acid metabolism - Streptomyces okerensis
KEGG pathway soke01210
Class: Pathway map

## Modules complete in this genome
- Valine/isoleucine biosynthesis, pyruvate => valine / 2-oxobutanoate => isoleucine (M00019)
- Ornithine biosynthesis, glutamate => ornithine (M00028)
- Ectoine biosynthesis, aspartate => ectoine (M00033)
- Citrate cycle, first carbon oxidation, oxaloacetate => 2-oxoglutarate (M00010)
- Citrate cycle, second carbon oxidation, 2-oxoglutarate => oxaloacetate (M00011)
- Leucine biosynthesis, 2-oxoisovalerate => 2-oxoisocaproate (M00432)
- Pyruvate oxidation, pyruvate => acetyl-CoA (M00307)
